chlorosalicylate degradation in Stanieria cyanosphaera
Subsystem of Stanieria-Cyanosphaera (paromita98/RECONSTRUCTION-OF-GENOME-SCALE-METABOLIC-MODEL), a genome-scale metabolic model of Stanieria cyanosphaera. It holds 3 reactions and 2 genes.

1. 3-oxoadipate:NAD+ oxidoreductase, EC 1.3.1.32
   H+ + NADH + Maleylacetate -> NAD + 3-Oxoadipate  (cytosol)
   Genes: NC_019748_1_2866264_2867790 or NC_019748_1_561529_562899

2. 3-oxoadipate:NADP+ oxidoreductase, EC 1.3.1.32
   H+ + NADPH + Maleylacetate -> NADP + 3-Oxoadipate  (cytosol)
   Genes: NC_019748_1_2866264_2867790 or NC_019748_1_561529_562899

3. maleylacetate reductase, EC 1.3.1.32
   H+ + NADH + 5-Methylmaleylacetate -> NAD + 2-Methyl-3-oxoadipate  (cytosol)
   Genes: NC_019748_1_2866264_2867790 or NC_019748_1_561529_562899

Genes: NC_019748_1_2866264_2867790, NC_019748_1_561529_562899